Organism: Homo sapiens
Category: Metabolic

Summary
A triglyceride (TG, triacylglycerol, TAG, or triacylglyceride) is an ester derived from glycerol and three fatty acids. Triglycerides are the main constituents of body fat in humans and other animals, as well as vegetable fat. They are also present in the blood to enable the bidirectional transference of adipose fat and blood glucose from the liver, and are a major component of human skin oils. (Wikipedia) De novo biosynthesis of triglycerides is also known as the phosphatidic acid pathway, and it is mainly associated with the liver and adipose tissue. All membrane-localized enzymes are coloured dark green in the image. First, dihydroxyacetone phosphate (or glycerone phosphate) from glycolysis is used by the cytosolic enzyme glycerol-3-phosphate dehydrogenase [NAD(+)] to synthesize sn-glycerol 3-phosphate. Second, the mitochondrial outer membrane enzyme glycerol-3-phosphate acyltransferase esterifies an acyl-group to the sn-1 position of sn-glycerol 3-phosphate to form 1-acyl-sn-glycerol 3-phosphate (lysophosphatidic acid or LPA). The next three steps are localized to the endoplasmic reticulum membrane. The enzyme 1-acyl-sn-glycerol-3-phosphate acyltransferase converts LPA into phosphatidic acid (1,2-diacyl-sn-glycerol 3-phosphate) by esterifying an acyl-group to the sn-2 position of the glycerol backbone. Next, magnesium-dependent phosphatidate phosphatase catalyzes the conversion of phosphatidic acid into diacylglycerol. Last, the enzyme diacylglycerol O-acyltransferase synthesizes triacylglycerol from diacylglycerol and a fatty acyl-CoA.

Reactions
1. NADH + Dihydroxyacetone phosphate + Hydrogen Ion => NAD + Glycerol 3-phosphate; enzyme: Glycerol-3-phosphate dehydrogenase [NAD(+)], cytoplasmic (GPD1)
2. Heneicosanoyl-CoA + Glycerol 3-phosphate => Coenzyme A + LPA(21:0/0:0); enzyme: Glycerol-3-phosphate acyltransferase 1, mitochondrial (GPAM)
3. LPA(21:0/0:0) + Tetradecanoyl-CoA => Coenzyme A + PA(21:0/14:0); enzyme: 1-acyl-sn-glycerol-3-phosphate acyltransferase alpha (AGPAT1)
4. Water + PA(21:0/14:0) => DG(21:0/14:0/0:0) + Phosphate; enzyme: Phosphatidate phosphatase LPIN1 (LPIN1)
5. DG(21:0/14:0/0:0) + Isotridecanoyl-CoA => Coenzyme A + TG(21:0/14:0/i-13:0); enzyme: Diacylglycerol O-acyltransferase 1 (DGAT1)

Linked pathways
Glycolysis via Dihydroxyacetone phosphate

Proteins
Glycerol-3-phosphate acyltransferase 1, mitochondrial (GPAM, Q9HCL2); Glycerol-3-phosphate dehydrogenase [NAD(+)], cytoplasmic (GPD1, P21695); 1-acyl-sn-glycerol-3-phosphate acyltransferase alpha (AGPAT1, Q99943); Diacylglycerol O-acyltransferase 1 (DGAT1, O75907); Phosphatidate phosphatase LPIN1 (LPIN1, Q14693)

Metabolites
Coenzyme A; DG(21:0/14:0/0:0); Dihydroxyacetone phosphate; Glycerol 3-phosphate; Heneicosanoyl-CoA; Hydrogen Ion; Isotridecanoyl-CoA; LPA(21:0/0:0); NAD; NADH; PA(21:0/14:0); Phosphate; TG(21:0/14:0/i-13:0); Tetradecanoyl-CoA; Water

References
PMID 18238778, PMID 21873652, PMID 16214399, PMID 8944226, PMID 24549054, PMID 7772607, PMID 14702039, PMID 17974005

Pathway: De Novo Triacylglycerol Biosynthesis TG(21:0/14:0/i-13:0) (SMP0035354, PW036256)